# Sulfur cycle - Geobacillus thermocatenulatus
KEGG pathway gtm01320
Organism: Geobacillus thermocatenulatus (Prokaryotes > Bacteria > Bacilli > Geobacillus)
Derived from the reference map by orthology, which does not show that the pathway is active here.
Class: Pathway map

## Assimilatory sulfate reduction, sulfate => H2S (module M00176, complete in this genome)
1. Sulfate => Adenylyl sulfate. ATP + Sulfate <=> Diphosphate + Adenylyl sulfate (R00529, EC 2.7.7.4). Catalysed by sulfate adenylyltransferase: GT3921_17145.
2. Adenylyl sulfate => 3'-Phosphoadenylyl sulfate. ATP + Adenylyl sulfate <=> ADP + 3'-Phosphoadenylyl sulfate (R00509, EC 2.7.1.25). Catalysed by adenylylsulfate kinase: GT3921_17150.
3. 3'-Phosphoadenylyl sulfate => Sulfite. Thioredoxin + 3'-Phosphoadenylyl sulfate <=> Thioredoxin disulfide + Sulfite + Adenosine 3',5'-bisphosphate (R02021, EC 1.8.4.8). Catalysed by phosphoadenosine phosphosulfate reductase: GT3921_17135.
4. Sulfite => Hydrogen sulfide. Hydrogen sulfide + 3 NADP+ + 3 H2O <=> Sulfite + 3 NADPH + 3 H+ (R00858, EC 1.8.1.2). Catalysed by sulfite reductase (NADPH) flavoprotein alpha-component: GT3921_12305; sulfite reductase (NADPH) hemoprotein beta-component: GT3921_12300.

## Further reactions
Hydrogen sulfide => L-Cysteine. O-Acetyl-L-serine + Hydrogen sulfide <=> L-Cysteine + Acetate (R00897, EC 2.5.1.47). Catalysed by cysteine synthase: GT3921_01065, GT3921_11785.

## Modules complete in this genome
Cysteine biosynthesis, serine => cysteine (M00021)
Assimilatory sulfate reduction, sulfate => H2S (M00176)
